Path2Models BMID000000141019: Starch and sucrose metabolism
Organism: Segniliparus rotundus (strain ATCC BAA-972 / CDC 1076 / CIP 108378 / DSM 44985 / JCM 13578)
28 reactions and 28 genes.
The model assigns no subsystems; reactions are grouped by the KEGG pathway of their KEGG reaction, so a group may be only a fragment of its pathway. Arrows are two-way because the pipeline did not curate directions.

- beta-D-fructofuranose 6-phosphate(2-) <-> alpha-D-glucose 6-phosphate(2-) in the intracellular. alpha-D-Glucose 6-phosphate ketol-isomerase (EC 5.3.1.9), encoded by Srot_2635 or MetaCyc_GHEU_2678_MONOMER.
- H2O + Sucrose 6-phosphate <-> beta-D-fructofuranose + alpha-D-glucose 6-phosphate(2-) in the intracellular. Sucrose 6-phosphate fructohydrolase (EC 3.2.1.26, 3.2.1.-), encoded by Srot_1226.
- H(+) + UDP + alpha,alpha-trehalose 6-phosphate(2-) <-> alpha-D-glucose 6-phosphate(2-) + UDP-D-glucose(2-) in the intracellular. UDPglucose:D-glucose-6-phosphate 1-alpha-D-glucosyltransferase (EC 2.4.1.15), encoded by Srot_2938 or MetaCyc_GHEU_2989_MONOMER.
- H(+) + alpha-D-glucose 6-phosphate(2-) + ADP <-> ATP + alpha-D-glucose in the intracellular. ATP:alpha-D-glucose 6-phosphotransferase (EC 2.7.1.1, 2.7.1.2), encoded by Srot_0962.
- sucrose + H2O <-> beta-D-fructofuranose + alpha-D-glucose in the intracellular. sucrose alpha-glucohydrolase (EC 3.2.1.20, 3.2.1.21, 3.2.1.22, 3.2.1.26, 3.2.1.48), encoded by Srot_1385 or Srot_1226.
- H2O + D-glucoside <-> a primary alcohol + alpha-D-glucose in the intracellular. D-Glucoside glucohydrolase (EC 3.2.1.21), encoded by Srot_2981.
- maltose + H2O <-> 2 alpha-D-glucose in the intracellular. maltose glucohydrolase (EC 3.2.1.20), encoded by Srot_1385.
- H2O + alpha-D-glucose 6-phosphate(2-) <-> phosphate + alpha-D-glucose in the intracellular. alpha-D-Glucose 6-phosphate phosphohydrolase (EC 3.1.3.9), encoded by Srot_0962.
- H(+) + ADP + beta-D-fructofuranose 6-phosphate(2-) <-> beta-D-fructofuranose + ATP in the intracellular. ATP:D-fructose 6-phosphotransferase (EC 2.7.1.1, 2.7.1.4), encoded by Srot_2879 or MetaCyc_GHEU_2929_MONOMER.
- sucrose + phosphate <-> beta-D-fructofuranose + alpha-D-glucose 1-phosphate(2-) in the intracellular. sucrose:phosphate alpha-D-glucosyltransferase (EC 2.4.1.7), no gene assigned.
- H(+) + diphosphate(3-) + UDP-D-glucose(2-) <-> H(+) + UTP (3-) + alpha-D-glucose 1-phosphate(2-) in the intracellular. UTP:alpha-D-glucose-1-phosphate uridylyltransferase (EC 2.7.7.9), encoded by Srot_0508.
- H(+) + ATP + alpha-D-glucose 1-phosphate(2-) <-> diphosphate(3-) + ADP-D-glucose in the intracellular. ATP:alpha-D-glucose-1-phosphate adenylyltransferase (EC 2.7.7.27), encoded by Srot_1593 or MetaCyc_GHEU_1623_MONOMER.
- linear maltodextrin + ADP <-> ADP-D-glucose + linear maltodextrin in the intracellular. ADP-glucose:1,4-alpha-D-glucan 4-alpha-D-glucosyltransferase (EC 2.4.1.21), encoded by Srot_1592.
- UDP + linear maltodextrin <-> UDP-D-glucose(2-) + linear maltodextrin in the intracellular. UDP-glucose:glycogen 4-alpha-D-glucosyltransferase (EC 2.4.1.11), encoded by Srot_1400.
- linear maltodextrin <-> starch in the intracellular. 1,4-alpha-D-Glucan:1,4-alpha-D-glucan 6-alpha-D-(1,4-alpha-D-glucano)-transferase (EC 2.4.1.18), encoded by Srot_1401 or Srot_1827.
- alpha,alpha-trehalose <-> starch in the intracellular. R09995, encoded by Srot_1126 or Srot_1127 or Srot_1277.
- linear maltodextrin + phosphate <-> alpha-maltose 1-phosphate + linear maltodextrin in the intracellular. alpha-maltose 1-phosphate:(1->4)-alpha-D-glucan 4-alpha-D-maltosyltransferase (EC 2.4.99.16), encoded by Srot_1826.
- maltose <-> D-glucopyranose + linear maltodextrin in the intracellular. 1,4-alpha-D-Glucan:1,4-alpha-D-glucan 4-alpha-D-glycosyltransferase (EC 2.4.1.25), encoded by Srot_1385.
- H2O + UDP-D-glucose(2-) + 2 NAD(+) <-> 3 H(+) + 2 NADH(2-) + UDP-alpha-D-glucuronate(3-) in the intracellular. UDP-glucose:NAD+ 6-oxidoreductase (EC 1.1.1.22), encoded by Srot_1228 or MetaCyc_GHEU_1254_MONOMER.
- H(+) + diphosphate(3-) + CDP-D-glucose(2-) <-> H(+) + CTP(3-) + alpha-D-glucose 1-phosphate(2-) in the intracellular. CTP:alpha-D-glucose-1-phosphate cytidylyltransferase (EC 2.7.7.33), encoded by MetaCyc_GHEU_2716_MONOMER.
- H(+) + 3-phospho-D-glycerate + alpha-D-glucose 1,6-bisphosphate(4-) <-> 3-phosphonato-D-glyceroyl phosphate(4-) + alpha-D-glucose 1-phosphate(2-) in the intracellular. 3-phospho-D-glyceroyl-phosphate:alpha-D-glucose-1-phosphate 6-phosphotransferase (EC 2.7.1.106), encoded by MetaCyc_GHEU_2710_MONOMER.
- alpha-D-glucose 6-phosphate(2-) <-> alpha-D-glucose 1-phosphate(2-) in the intracellular. alpha-D-Glucose 1-phosphate 1,6-phosphomutase (EC 5.4.2.10, 5.4.2.2, 5.4.2.5, 5.4.2.6, 5.4.2.8), encoded by MetaCyc_GHEU_2710_MONOMER.
- beta-D-glucose 1-phosphate(2-) <-> beta-D-glucose 6-phosphate(2-) in the intracellular. beta-D-Glucose 1-phosphate 1,6-phosphomutase (EC 5.4.2.6), no gene assigned.
- H2O + alpha,alpha-trehalose 6-phosphate(2-) <-> alpha,alpha-trehalose + phosphate in the intracellular. Trehalose-6-phosphate phosphohydrolase (EC 3.1.3.12), encoded by MetaCyc_GHEU_2994_MONOMER.
- sucrose + phosphate <-> sucrose 6(F)-phosphate(2-) + H2O in the intracellular. sucrose-6F-phosphate phosphohydrolase (EC 3.1.3.24), encoded by MetaCyc_GHEU_1252_MONOMER.
- H2O + Cellulose <-> beta-D-glucose + Cellulose in the intracellular. 1,4-beta-D-Glucan glucohydrolase (EC 3.2.1.21), encoded by Srot_2981.
- H2O + cellobiose <-> 2 beta-D-glucose in the intracellular. cellobiose glucohydrolase (EC 3.2.1.21), encoded by Srot_2981.
- H2O + Cellulose <-> cellobiose + Cellulose in the intracellular. 1,4-(1,3;1,4)-beta-D-Glucan 4-glucanohydrolase (EC 3.2.1.4, 3.2.1.91), encoded by Srot_1722.

Genes: Srot_2635, MetaCyc_GHEU_2678_MONOMER, Srot_0508, Srot_1228, MetaCyc_GHEU_1254_MONOMER, Srot_2879, MetaCyc_GHEU_2929_MONOMER, Srot_2981, Srot_1226, Srot_1385, Srot_1722, Srot_2938, MetaCyc_GHEU_2989_MONOMER, Srot_1400, Srot_1593, MetaCyc_GHEU_1623_MONOMER, Srot_1401, Srot_1827, Srot_1592, Srot_1826, Srot_1126, Srot_1127, Srot_1277, Srot_0962, MetaCyc_GHEU_2716_MONOMER, MetaCyc_GHEU_2994_MONOMER, MetaCyc_GHEU_2710_MONOMER, MetaCyc_GHEU_1252_MONOMER